One subsystem of Lactobacillus_delbrueckii_subsp_bulgaricus_ATCC_BAA_365 (opencobra/cobratoolbox), a genome-scale metabolic model of Lactobacillus delbrueckii: 15 reactions and 28 genes.

- 2 ATP + L-glutamine + Water + Bicarbonate => 2 ADP + Carbamoyl phosphate + L-glutamate(1-) + 2 proton + hydrogenphosphate in the cytosol. Carbamoyl-Phosphate Synthase (Glutamine-Hydrolysing) (EC 6.3.5.5), encoded by (321956.5.peg.842 and 321956.7.peg.1006 and 321956.7.peg.1007) or (321956.5.peg.1648 and 321956.5.peg.1649) or 321956.7.peg.421 or (321956.5.peg.809 and 321956.5.peg.810) or (321956.7.peg.950 and 321956.7.peg.951 and 321956.5.peg.842).
- L-aspartate(1-) + Carbamoyl phosphate => N-Carbamoyl-L-aspartate + proton + hydrogenphosphate in the cytosol. aspartate carbamoyltransferase (EC 2.1.3.2), encoded by 321956.5.peg.1651 and 321956.7.peg.923 and 321956.7.peg.924.
- (S)-dihydroorotate + Water <=> N-Carbamoyl-L-aspartate + proton in the cytosol. Dihydroorotase (EC 3.5.2.3), encoded by 321956.5.peg.1650 and 321956.7.peg.925 and 321956.7.peg.926.
- ATP + L-glutamine + Water + UTP => ADP + CTP + L-glutamate(1-) + 2 proton + hydrogenphosphate in the cytosol. CTP Synthase (Glutamine) (EC 6.3.4.2), encoded by 321956.5.peg.275.
- (S)-dihydroorotate + Ubiquinone-8 => Orotate + Ubiquinol-8 in the cytosol. dihydoorotic acid dehydrogenase (quinone8), encoded by 321956.5.peg.1235 or 321956.5.peg.1653.
- Orotate + 5-Phospho-alpha-D-ribose 1-diphosphate => Orotidine 5-phosphate + Diphosphate in the cytosol. Orotidine-5-phosphate pyrophosphate phosphoribosyltransferase, encoded by 321956.5.peg.1237.
- proton + Orotidine 5-phosphate => carbon dioxide + UMP in the cytosol. Orotidine-5-Phosphate Decarboxylase (EC 4.1.1.23), encoded by 321956.5.peg.1236.
- (S)-dihydroorotate + Menaquinone 8 => Menaquinol 8 + Orotate in the cytosol. dihydroorotic acid (menaquinone-8), encoded by 321956.5.peg.1235 or 321956.5.peg.1653.
- (S)-dihydroorotate + Fumarate => Orotate + Succinate in the cytosol. Fumarate dependent DHORD (EC 1.3.98.1), no gene assigned.
- (S)-dihydroorotate + O2 => Hydrogen peroxide + Orotate in the cytosol. (S)-Dihydroorotateoxygen oxidoreductase (EC 1.3.99.11), encoded by 321956.5.peg.1235 or 321956.5.peg.1653.
- ATP + Uridine => ADP + proton + UMP in the cytosol. Uridine Kinase (ATP:Uridine) (EC 2.7.1.213, 2.7.1.48), encoded by 321956.5.peg.402 and 321956.5.peg.403.
- GTP + Uridine => GDP + proton + UMP in the cytosol. uridine kinase (GTP:Uridine) (EC 2.7.1.48), encoded by 321956.5.peg.402 and 321956.5.peg.403.
- ITP(3-) + Uridine => proton + IDP(3-) + UMP in the cytosol. Urik3 (EC 2.7.1.48), encoded by 321956.5.peg.402 and 321956.5.peg.403.
- dTTP + Uridine => dTDP + proton + UMP in the cytosol. uridine kinase (dTTP:Uridine), no gene assigned.
- alpha-D-Ribose 5-phosphate + uracil <=> Water + Pseudouridine 5-phosphate in the cytosol. yUMP synthetase, encoded by (321956.5.peg.1069 and 321956.5.peg.342) or (321956.5.peg.588 and 321956.5.peg.686 and 321956.5.peg.808).

Subsystem: Pyrimidine synthesis